One subsystem of 483.52 (emmamglass/Bacterial_Pathogens_GENRE_Database), a genome-scale metabolic model of Neisseria cinerea: 5 reactions and 7 genes.
The model file names no subsystems; reactions are grouped by the subsystem or pathway that their identifiers have in BiGG, VMH, KEGG or MetaCyc, so a group may be only a fragment of its pathway.
The model names genes by KEGG entries, such as lagg:B0E33_10030. These are probably homologs, not this organism's own genes.

reaction | equation | compartment | EC | gene rule | PMID
Indole Acetamide Hydrolase | Indole-3-acetamide + H2O -> Indoleacetate + NH3 | cytosol | 3.5.1.4 | lagg:B0E33_10030 or vei:Veis_0353 | -
3-Indoleacetonitrile aminohydrolase | 3-Indoleacetonitrile + 2 H2O <-> NH3 + Indoleacetate | cytosol | 3.5.5.1 | pse:NH8B_1273 | -
2-Aminomuconate Aminohydrolase | o-Aminomuconate + H2O -> 4-Oxalocrotonate + NH3 | cytosol | 3.5.99.5 | lrz:BJI69_00890 or pcay:FRD00_12785 | -
2-Oxoadipate Dehydrogenase Complex | NAD + CoA + 2-Oxoadipate <-> Glutaryl-CoA + NADH + CO2 | cytosol | 1.2.4.2, 1.8.1.4, 2.3.1.61 | ncz:NCTC10294_00860 | -
Hydorogen-peroxide:hydrogen-peroxide oxidoreductase | 2 3-Hydroxyanthranilate + 4 O2 -> 2 O2- + Cinnavalininate + 2 H2O2 + 2 H+ | cytosol | 1.11.1.21, 1.11.1.6 | ncz:NCTC10294_01303 | -

Genes: lagg:B0E33_10030, vei:Veis_0353, pse:NH8B_1273, lrz:BJI69_00890, pcay:FRD00_12785, ncz:NCTC10294_00860, ncz:NCTC10294_01303

Subsystem: Tryptophan metabolism